Biosynthesis of cofactors - Staphylococcus aureus subsp. aureus ST228/15532 (MRSA)
KEGG pathway sauk01240
Organism: Staphylococcus aureus subsp. aureus ST228/15532 (MRSA) (Prokaryotes > Bacteria > Bacilli > Staphylococcus)
Genes are placed on KEGG's reference pathway by orthology. The organism may not use every step.
Class: Pathway map

Heme biosynthesis, bacteria, glutamyl-tRNA => coproporphyrin III => heme (module M00926, complete in this genome)
(1) L-Glutamyl-tRNA(Glu) => (S)-4-Amino-5-oxopentanoate. L-Glutamyl-tRNA(Glu) + NADPH + H+ <=> (S)-4-Amino-5-oxopentanoate + tRNA(Glu) + NADP+ (R04109, EC 1.2.1.70). Catalysed by glutamyl-tRNA reductase: hemA (SAI3T3_1012150).
(2) (S)-4-Amino-5-oxopentanoate => 5-Aminolevulinate. 5-Aminolevulinate <=> (S)-4-Amino-5-oxopentanoate (R02272, EC 5.4.3.8). Catalysed by glutamate-1-semialdehyde 2,1-aminomutase: hemL (SAI3T3_1012100), hemL (SAI3T3_1014100).
(3) 5-Aminolevulinate => Porphobilinogen. 2 5-Aminolevulinate <=> Porphobilinogen + 2 H2O (R00036, EC 4.2.1.24). Catalysed by porphobilinogen synthase: hemB (SAI3T3_1012110).
(4) Porphobilinogen => Hydroxymethylbilane. 4 Porphobilinogen + H2O <=> Hydroxymethylbilane + 4 Ammonia (R00084, EC 2.5.1.61). Catalysed by hydroxymethylbilane synthase: hemC (SAI3T3_1012130).
(5) Hydroxymethylbilane => Uroporphyrinogen III. Hydroxymethylbilane <=> Uroporphyrinogen III + H2O (R03165, EC 4.2.1.75). Catalysed by uroporphyrinogen-III synthase: hemD (SAI3T3_1012120).
(6) Uroporphyrinogen III => Coproporphyrinogen III. Uroporphyrinogen III <=> Coproporphyrinogen III + 4 CO2 (R03197, EC 4.1.1.37). Catalysed by uroporphyrinogen decarboxylase: hemE (SAI3T3_1013550).
(7) Coproporphyrinogen III => Coproporphyrin III. Coproporphyrinogen III + 3 Oxygen <=> Coproporphyrin III + 3 Hydrogen peroxide (R04178, EC 1.3.3.15). Catalysed by protoporphyrinogen/coproporphyrinogen III oxidase: hemY (SAI3T3_1013530).
(8) Coproporphyrin III => Fe-coproporphyrin III. Fe-coproporphyrin III + 2 H+ <=> Coproporphyrin III + Fe2+ (R11329, EC 4.99.1.9). Catalysed by protoporphyrin/coproporphyrin ferrochelatase: hemH (SAI3T3_1013540).
(9) Fe-coproporphyrin III => Heme. Fe-coproporphyrin III + 2 Hydrogen peroxide <=> Heme + 2 CO2 + 4 H2O (R11522, EC 1.3.98.5). Catalysed by hydrogen peroxide-dependent heme synthase: SAI3T3_1004520.

Pyrimidine ribonucleotide biosynthesis, UMP => UDP/UTP,CDP/CTP (module M00052, complete in this genome)
(1) UMP <=> UDP. ATP + UMP <=> ADP + UDP (R00158, EC 2.7.4.22). Catalysed by uridylate kinase: pyrH (SAI3T3_1009020).
(2) UDP <=> UTP. ATP + UDP <=> ADP + UTP (R00156, EC 2.7.4.6). Catalysed by nucleoside-diphosphate kinase: ndk (SAI3T3_1010620).
(3) UTP => CTP. ATP + UTP + Ammonia <=> ADP + Orthophosphate + CTP (R00571, EC 6.3.4.2). Catalysed by CTP synthase: ctrA (SAI3T3_1015670). Alternatively: ATP + UTP + L-Glutamine + H2O <=> ADP + Orthophosphate + CTP + L-Glutamate (R00573, EC 6.3.4.2). Catalysed by CTP synthase: ctrA.
(4) CTP <=> CDP. ATP + CDP <=> ADP + CTP (R00570, EC 2.7.4.6). Catalysed by nucleoside-diphosphate kinase: ndk.

Coenzyme A biosynthesis, pantothenate => CoA (module M00120, complete in this genome)
(1) Pantothenate => D-4'-Phosphopantothenate. ATP + Pantothenate <=> ADP + D-4'-Phosphopantothenate (R03018, EC 2.7.1.33). Catalysed by type II pantothenate kinase: coaW (SAI3T3_1015700).
(2) D-4'-Phosphopantothenate => (R)-4'-Phosphopantothenoyl-L-cysteine. CTP + D-4'-Phosphopantothenate + L-Cysteine <=> CMP + Diphosphate + (R)-4'-Phosphopantothenoyl-L-cysteine (R04231, EC 6.3.2.5). Catalysed by phosphopantothenoylcysteine decarboxylase / phosphopantothenate---cysteine ligase: coaBC (SAI3T3_1008620).
(3) (R)-4'-Phosphopantothenoyl-L-cysteine => Pantetheine 4'-phosphate. (R)-4'-Phosphopantothenoyl-L-cysteine <=> Pantetheine 4'-phosphate + CO2 (R03269, EC 4.1.1.36). Catalysed by phosphopantothenoylcysteine decarboxylase / phosphopantothenate---cysteine ligase: coaBC.
(4) Pantetheine 4'-phosphate => Dephospho-CoA. ATP + Pantetheine 4'-phosphate <=> Diphosphate + Dephospho-CoA (R03035, EC 2.7.7.3). Catalysed by pantetheine-phosphate adenylyltransferase: coaD (SAI3T3_1007990).
(5) Dephospho-CoA => CoA. ATP + Dephospho-CoA <=> ADP + CoA (R00130, EC 2.7.1.24). Catalysed by dephospho-CoA kinase: SAI3T3_1012280.

Biotin biosynthesis, pimeloyl-ACP/CoA => biotin (module M00123, complete in this genome)
(1) Pimeloyl-[acyl-carrier protein] => 8-Amino-7-oxononanoate. Pimeloyl-[acyl-carrier protein] + L-Alanine <=> 8-Amino-7-oxononanoate + Acyl-carrier protein + CO2 (R10124, EC 2.3.1.47). Catalysed by 8-amino-7-oxononanoate synthase: bioF (SAI3T3_1017990).
(2) New starting compound: Pimeloyl-CoA => 8-Amino-7-oxononanoate. Pimeloyl-CoA + L-Alanine <=> 8-Amino-7-oxononanoate + CoA + CO2 (R03210, EC 2.3.1.47). Catalysed by 8-amino-7-oxononanoate synthase: bioF.
(3) 8-Amino-7-oxononanoate => 7,8-Diaminononanoate. S-Adenosyl-L-methionine + 8-Amino-7-oxononanoate <=> S-Adenosyl-4-methylthio-2-oxobutanoate + 7,8-Diaminononanoate (R03231, EC 2.6.1.62). Catalysed by adenosylmethionine---8-amino-7-oxononanoate aminotransferase: bioA (SAI3T3_1018010).
(4) 7,8-Diaminononanoate => Dethiobiotin. ATP + 7,8-Diaminononanoate + CO2 <=> ADP + Orthophosphate + Dethiobiotin (R03182, EC 6.3.3.3). Catalysed by dethiobiotin synthetase: bioD (SAI3T3_1018020).
(5) Dethiobiotin => Biotin. Dethiobiotin + Sulfur donor + 2 S-Adenosyl-L-methionine + 2 e- + 2 H+ <=> Biotin + 2 L-Methionine + 2 5'-Deoxyadenosine (R01078, EC 2.8.1.6). Catalysed by biotin synthase: bioB (SAI3T3_1018000).

Adenine ribonucleotide biosynthesis, IMP => ADP,ATP (module M00049, complete in this genome)
(1) IMP => N6-(1,2-Dicarboxyethyl)-AMP. GTP + IMP + L-Aspartate <=> GDP + Orthophosphate + N6-(1,2-Dicarboxyethyl)-AMP (R01135, EC 6.3.4.4). Catalysed by adenylosuccinate synthase: purA (SAI3T3_1000140).
(2) N6-(1,2-Dicarboxyethyl)-AMP => AMP. N6-(1,2-Dicarboxyethyl)-AMP <=> Fumarate + AMP (R01083, EC 4.3.2.2). Catalysed by adenylosuccinate lyase: purB (SAI3T3_1014470).
(3) AMP => ADP. ATP + AMP <=> 2 ADP (R00127, EC 2.7.4.3). Catalysed by adenylate kinase: adk (SAI3T3_1016540).
(4) ADP => ATP. ATP + NDP <=> ADP + Nucleoside triphosphate (R00331, EC 2.7.4.6). Catalysed by nucleoside-diphosphate kinase: ndk.

C1-unit interconversion, prokaryotes (module M00140, complete in this genome)
(1) Tetrahydrofolate => 5,10-Methylenetetrahydrofolate. 5,10-Methylenetetrahydrofolate + Glycine + H2O <=> Tetrahydrofolate + L-Serine (R00945, EC 2.1.2.1). Catalysed by glycine hydroxymethyltransferase: glyA (SAI3T3_1015560).
(2) 5,10-Methylenetetrahydrofolate <=> 5,10-Methenyltetrahydrofolate. 5,10-Methylenetetrahydrofolate + NADP+ <=> 5,10-Methenyltetrahydrofolate + NADPH (R01220, EC 1.5.1.5). Catalysed by methylenetetrahydrofolate dehydrogenase (NADP+) / methenyltetrahydrofolate cyclohydrolase: folD (SAI3T3_1007530).
(3) 5,10-Methenyltetrahydrofolate <=> 10-Formyltetrahydrofolate. 5,10-Methenyltetrahydrofolate + H2O <=> 10-Formyltetrahydrofolate + H+ (R01655, EC 3.5.4.9). Catalysed by methylenetetrahydrofolate dehydrogenase (NADP+) / methenyltetrahydrofolate cyclohydrolase: folD.
(4) 10-Formyltetrahydrofolate => Tetrahydrofolate. Tetrahydrofolate + Formate + ATP <=> ADP + Orthophosphate + 10-Formyltetrahydrofolate (R00943, EC 6.3.4.3). Catalysed by formate--tetrahydrofolate ligase: fhs (SAI3T3_1012690).

Lipoic acid biosynthesis, animals and bacteria, octanoyl-ACP => dihydrolipoyl-H => dihydrolipoyl-E2 (module M00883, complete in this genome)
(1) Octanoyl-[acp] => [Glycine cleavage system H]-N6-octanoyl-L-lysine. Octanoyl-[acp] + Glycine cleavage system H <=> [Glycine cleavage system H]-N6-octanoyl-L-lysine + Acyl-carrier protein (R12428, EC 2.3.1.181). Catalysed by lipoyl(octanoyl) transferase: lipM (SAI3T3_1011130).
(2) [Glycine cleavage system H]-N6-octanoyl-L-lysine => Dihydrolipoylprotein. [Glycine cleavage system H]-N6-octanoyl-L-lysine + [Fe-S] cluster scaffold protein carrying a [4Fe-4S]2+ cluster + 2 S-Adenosyl-L-methionine + 2 Reduced [2Fe-2S] ferredoxin + 8 H+ <=> Dihydrolipoylprotein + [Fe-S] cluster scaffold protein + 2 Hydrogen sulfide + 4 Fe2+ + 2 L-Methionine + 2 5'-Deoxyadenosine + 2 Oxidized [2Fe-2S] ferredoxin (R12424, EC 2.8.1.8). Catalysed by lipoyl synthase: lipA (SAI3T3_1006510).
(3) Dihydrolipoylprotein => Enzyme N6-(dihydrolipoyl)lysine. Dihydrolipoylprotein + Lipoyl-carrier protein E2 <=> Glycine cleavage system H + Enzyme N6-(dihydrolipoyl)lysine (R12432, EC 2.3.1.204). Catalysed by lipoyl-[GcvH]:protein N-lipoyltransferase: lipL (SAI3T3_1004540).

Heme biosynthesis, plants and bacteria, glutamate => heme (module M00121, partly present)
(1) L-Glutamate => L-Glutamyl-tRNA(Glu). tRNA(Glu) + L-Glutamate + ATP <=> L-Glutamyl-tRNA(Glu) + Diphosphate + AMP (R05578, EC 6.1.1.24). Catalysed by nondiscriminating glutamyl-tRNA synthetase: gltX (SAI3T3_1004050).
(2) L-Glutamyl-tRNA(Glu) => (S)-4-Amino-5-oxopentanoate. Reaction R04109 (hemA), as in step 1 of module M00926.
(3) (S)-4-Amino-5-oxopentanoate => 5-Aminolevulinate. Reaction R02272 (hemL), as in step 2 of module M00926.
(4) 5-Aminolevulinate => Porphobilinogen. Reaction R00036 (hemB), as in step 3 of module M00926.
(5) Porphobilinogen => Hydroxymethylbilane. Reaction R00084 (hemC), as in step 4 of module M00926.
(6) Hydroxymethylbilane => Uroporphyrinogen III. Reaction R03165 (hemD), as in step 5 of module M00926.
(7) Uroporphyrinogen III => Coproporphyrinogen III. Reaction R03197 (hemE), as in step 6 of module M00926.
(8) Coproporphyrinogen III => Protoporphyrinogen IX. Reaction R03220 or R06895. No gene is listed for this step.
(9) Protoporphyrinogen IX => Protoporphyrin. Protoporphyrinogen IX + 3 Oxygen <=> Protoporphyrin + 3 Hydrogen peroxide (R03222, EC 1.3.3.4). Catalysed by protoporphyrinogen/coproporphyrinogen III oxidase: hemY.
(10) Protoporphyrin => Heme. Protoporphyrin + Fe2+ <=> Heme + 2 H+ (R00310, EC 4.98.1.1). Catalysed by protoporphyrin/coproporphyrin ferrochelatase: hemH.

Riboflavin biosynthesis, plants and bacteria, GTP => riboflavin/FMN/FAD (module M00125, partly present)
(1) GTP => 2,5-Diamino-6-(5-phospho-D-ribosylamino)pyrimidin-4(3H)-one. GTP + 4 H2O <=> Formate + 2,5-Diamino-6-(5-phospho-D-ribosylamino)pyrimidin-4(3H)-one + 2 Orthophosphate (R00425, EC 3.5.4.25). Catalysed by 3,4-dihydroxy 2-butanone 4-phosphate synthase / GTP cyclohydrolase II: SAI3T3_1012980.
(2) 2,5-Diamino-6-(5-phospho-D-ribosylamino)pyrimidin-4(3H)-one => 5-Amino-6-(5'-phosphoribosylamino)uracil. 2,5-Diamino-6-(5-phospho-D-ribosylamino)pyrimidin-4(3H)-one + H2O <=> 5-Amino-6-(5'-phosphoribosylamino)uracil + Ammonia (R03459, EC 3.5.4.26). Catalysed by diaminohydroxyphosphoribosylaminopyrimidine deaminase / 5-amino-6-(5-phosphoribosylamino)uracil reductase: ribD (SAI3T3_1013000).
(3) 5-Amino-6-(5'-phosphoribosylamino)uracil => 5-Amino-6-(5'-phospho-D-ribitylamino)uracil. 5-Amino-6-(5'-phospho-D-ribitylamino)uracil + NADP+ <=> 5-Amino-6-(5'-phosphoribosylamino)uracil + NADPH + H+ (R03458, EC 1.1.1.193). Catalysed by diaminohydroxyphosphoribosylaminopyrimidine deaminase / 5-amino-6-(5-phosphoribosylamino)uracil reductase: ribD.
(4) 5-Amino-6-(5'-phospho-D-ribitylamino)uracil => 5-Amino-6-(1-D-ribitylamino)uracil. 5-Amino-6-(5'-phospho-D-ribitylamino)uracil + H2O <=> 5-Amino-6-(1-D-ribitylamino)uracil + Orthophosphate (R07280, EC 3.1.3.104). Catalysed by 5-amino-6-(5-phospho-D-ribitylamino)uracil phosphatase: SAI3T3_1006820.
(5) New starting compound: D-Ribulose 5-phosphate => L-3,4-Dihydroxybutan-2-one 4-phosphate. D-Ribulose 5-phosphate <=> L-3,4-Dihydroxybutan-2-one 4-phosphate + Formate (R07281, EC 4.1.99.12). Catalysed by 3,4-dihydroxy 2-butanone 4-phosphate synthase / GTP cyclohydrolase II: SAI3T3_1012980.
(6) 5-Amino-6-(1-D-ribitylamino)uracil + L-3,4-Dihydroxybutan-2-one 4-phosphate => 6,7-Dimethyl-8-(D-ribityl)lumazine. Reaction R04457. No gene is listed for this step.
(7) 6,7-Dimethyl-8-(D-ribityl)lumazine => Riboflavin. 2 6,7-Dimethyl-8-(D-ribityl)lumazine <=> Riboflavin + 5-Amino-6-(1-D-ribitylamino)uracil (R00066, EC 2.5.1.9). Catalysed by riboflavin synthase: ribB (SAI3T3_1012990).
(8) Riboflavin => FMN. ATP + Riboflavin <=> ADP + FMN (R00549, EC 2.7.1.26). Catalysed by riboflavin kinase / FMN adenylyltransferase: ribC (SAI3T3_1009140).
(9) FMN => FAD. ATP + FMN <=> Diphosphate + FAD (R00161, EC 2.7.7.2). Catalysed by riboflavin kinase / FMN adenylyltransferase: ribC.

Menaquinone biosynthesis, chorismate (+ polyprenyl-PP) => menaquinol (module M00116, partly present)
(1) Chorismate <=> Isochorismate (R01717, EC 5.4.4.2). Catalysed by menaquinone-specific isochorismate synthase: SAI3T3_1007370.
(2) Isochorismate => 2-Succinyl-5-enolpyruvyl-6-hydroxy-3-cyclohexene-1-carboxylate. Isochorismate + 2-Oxoglutarate <=> 2-Succinyl-5-enolpyruvyl-6-hydroxy-3-cyclohexene-1-carboxylate + CO2 (R08165, EC 2.2.1.9). Catalysed by 2-succinyl-5-enolpyruvyl-6-hydroxy-3-cyclohexene-1-carboxylate synthase: menD (SAI3T3_1007380).
(3) 2-Succinyl-5-enolpyruvyl-6-hydroxy-3-cyclohexene-1-carboxylate => (1R,6R)-6-Hydroxy-2-succinylcyclohexa-2,4-diene-1-carboxylate. 2-Succinyl-5-enolpyruvyl-6-hydroxy-3-cyclohexene-1-carboxylate <=> (1R,6R)-6-Hydroxy-2-succinylcyclohexa-2,4-diene-1-carboxylate + Pyruvate (R08166, EC 4.2.99.20). Catalysed by 2-succinyl-6-hydroxy-2,4-cyclohexadiene-1-carboxylate synthase: SAI3T3_1007390.
(4) (1R,6R)-6-Hydroxy-2-succinylcyclohexa-2,4-diene-1-carboxylate => 2-Succinylbenzoate. 2-Succinylbenzoate + H2O <=> (1R,6R)-6-Hydroxy-2-succinylcyclohexa-2,4-diene-1-carboxylate (R04031, EC 4.2.1.113). Catalysed by o-succinylbenzoate synthase: menC (SAI3T3_1013150).
(5) 2-Succinylbenzoate => 2-Succinylbenzoyl-CoA. ATP + 2-Succinylbenzoate + CoA <=> AMP + Diphosphate + 2-Succinylbenzoyl-CoA (R04030, EC 6.2.1.26). Catalysed by o-succinylbenzoate---CoA ligase: menE (SAI3T3_1013160).
(6) 2-Succinylbenzoyl-CoA => 1,4-Dihydroxy-2-naphthoyl-CoA. 2-Succinylbenzoyl-CoA <=> 1,4-Dihydroxy-2-naphthoyl-CoA + H2O (R07263, EC 4.1.3.36). Catalysed by naphthoate synthase: SAI3T3_1007400.
(7) 1,4-Dihydroxy-2-naphthoyl-CoA => 1,4-Dihydroxy-2-naphthoate. Reaction R07262. No gene is listed for this step.
(8) 1,4-Dihydroxy-2-naphthoate + all-trans-Polyprenyl diphosphate => Demethylmenaquinol. all-trans-Polyprenyl diphosphate + 1,4-Dihydroxy-2-naphthoate <=> Demethylmenaquinol + Diphosphate + CO2 (R10757, EC 2.5.1.74). Catalysed by 1,4-dihydroxy-2-naphthoate polyprenyltransferase: SAI3T3_1007360.
(9) Demethylmenaquinol => Menaquinol. Demethylmenaquinol + S-Adenosyl-L-methionine <=> Menaquinol + S-Adenosyl-L-homocysteine (R09736, EC 2.1.1.163). Catalysed by demethylmenaquinone methyltransferase / 2-methoxy-6-polyprenyl-1,4-benzoquinol methylase: ubiE (SAI3T3_1010640).

Siroheme biosynthesis, glutamyl-tRNA => siroheme (module M00846, partly present)
(1) L-Glutamyl-tRNA(Glu) => (S)-4-Amino-5-oxopentanoate. Reaction R04109 (hemA), as in step 1 of module M00926.
(2) (S)-4-Amino-5-oxopentanoate => 5-Aminolevulinate. Reaction R02272 (hemL), as in step 2 of module M00926.
(3) 5-Aminolevulinate => Porphobilinogen. Reaction R00036 (hemB), as in step 3 of module M00926.
(4) Porphobilinogen => Hydroxymethylbilane. Reaction R00084 (hemC), as in step 4 of module M00926.
(5) Hydroxymethylbilane => Uroporphyrinogen III. Reaction R03165 (hemD), as in step 5 of module M00926.
(6) Uroporphyrinogen III => Precorrin 2. 2 S-Adenosyl-L-methionine + Uroporphyrinogen III <=> 2 S-Adenosyl-L-homocysteine + Precorrin 2 (R03194, EC 2.1.1.107). Catalysed by uroporphyrin-III C-methyltransferase: nasF (SAI3T3_1017770).
(7) Precorrin 2 => Sirohydrochlorin. Precorrin 2 + NAD+ <=> Sirohydrochlorin + NADH + H+ (R03947, EC 1.3.1.76). Catalysed by precorrin-2 dehydrogenase: SAI3T3_1019570.
(8) Sirohydrochlorin => Siroheme. Reaction R02864. No gene is listed for this step.

De novo pyrimidine biosynthesis, glutamine (+ PRPP) => UMP (module M00051, partly present)
(1) L-Glutamine => Carbamoyl phosphate. 2 ATP + L-Glutamine + HCO3- + H2O <=> 2 ADP + Orthophosphate + L-Glutamate + Carbamoyl phosphate (R00575, EC 6.3.5.5). Catalysed by carbamoyl-phosphate synthase large subunit: carB (SAI3T3_1008570); carbamoyl-phosphate synthase small subunit: pyrAA (SAI3T3_1008560).
(2) Carbamoyl phosphate => N-Carbamoyl-L-aspartate. Carbamoyl phosphate + L-Aspartate <=> Orthophosphate + N-Carbamoyl-L-aspartate (R01397, EC 2.1.3.2). Catalysed by aspartate carbamoyltransferase catalytic subunit: pyrB (SAI3T3_1008540).
(3) N-Carbamoyl-L-aspartate => (S)-Dihydroorotate. (S)-Dihydroorotate + H2O <=> N-Carbamoyl-L-aspartate (R01993, EC 3.5.2.3). Catalysed by dihydroorotase: SAI3T3_1008550.
(4) (S)-Dihydroorotate => Orotate. (S)-Dihydroorotate + Fumarate <=> Orotate + Succinate (R01867, EC 1.3.98.1). Catalysed by dihydroorotate dehydrogenase (fumarate): SAI3T3_1019270.
(5) Orotate + 5-Phospho-alpha-D-ribose 1-diphosphate => Orotidine 5'-phosphate. Orotidine 5'-phosphate + Diphosphate <=> Orotate + 5-Phospho-alpha-D-ribose 1-diphosphate (R01870, EC 2.4.2.10). Catalysed by orotate phosphoribosyltransferase: pyrE (SAI3T3_1008590).
(6) Orotidine 5'-phosphate => UMP. Orotidine 5'-phosphate <=> UMP + CO2 (R00965, EC 4.1.1.23). Catalysed by orotidine-5'-phosphate decarboxylase: pyrF (SAI3T3_1008580).

Pimeloyl-ACP biosynthesis, BioC-BioH pathway, malonyl-ACP => pimeloyl-ACP (module M00572, partly present)
(1) Malonyl-[acyl-carrier protein] => Malonyl-[acp] methyl ester. Reaction R09543. No gene is listed for this step.
(2) Malonyl-[acp] methyl ester => 3-Ketoglutaryl-[acp] methyl ester. Malonyl-[acp] methyl ester + Malonyl-[acyl-carrier protein] <=> 3-Ketoglutaryl-[acp] methyl ester + CO2 + Acyl-carrier protein (R10115, EC 2.3.1.179). Catalysed by 3-oxoacyl-[acyl-carrier-protein] synthase II: SAI3T3_1006910.
(3) 3-Ketoglutaryl-[acp] methyl ester => 3-Hydroxyglutaryl-[acp] methyl ester. 3-Ketoglutaryl-[acp] methyl ester + NADPH + H+ <=> 3-Hydroxyglutaryl-[acp] methyl ester + NADP+ (R10116, EC 1.1.1.100). Catalysed by 3-oxoacyl-[acyl-carrier protein] reductase: fabG (SAI3T3_1008790), SAI3T3_1009210.
(4) 3-Hydroxyglutaryl-[acp] methyl ester => Enoylglutaryl-[acp] methyl ester. Reaction R10117. No gene is listed for this step.
(5) Enoylglutaryl-[acp] methyl ester => Glutaryl-[acp] methyl ester. Enoylglutaryl-[acp] methyl ester + NADPH + H+ <=> Glutaryl-[acp] methyl ester + NADP+ (R10118, EC 1.3.1.10). Catalysed by enoyl-[acyl-carrier protein] reductase I: fabI (SAI3T3_1007140).
(6) Glutaryl-[acp] methyl ester => 3-Ketopimeloyl-[acp] methyl ester. Glutaryl-[acp] methyl ester + Malonyl-[acyl-carrier protein] <=> 3-Ketopimeloyl-[acp] methyl ester + CO2 + Acyl-carrier protein (R10119, EC 2.3.1.179). Catalysed by 3-oxoacyl-[acyl-carrier-protein] synthase II: SAI3T3_1006910.
(7) 3-Ketopimeloyl-[acp] methyl ester => 3-Hydroxypimeloyl-[acp] methyl ester. 3-Ketopimeloyl-[acp] methyl ester + NADPH + H+ <=> 3-Hydroxypimeloyl-[acp] methyl ester + NADP+ (R10120, EC 1.1.1.100). Catalysed by 3-oxoacyl-[acyl-carrier protein] reductase: fabG, SAI3T3_1009210.
(8) 3-Hydroxypimeloyl-[acp] methyl ester => Enoylpimeloyl-[acp] methyl ester. Reaction R10121. No gene is listed for this step.
(9) Enoylpimeloyl-[acp] methyl ester => Pimeloyl-[acyl-carrier protein] methyl ester. Enoylpimeloyl-[acp] methyl ester + NADPH + H+ <=> Pimeloyl-[acyl-carrier protein] methyl ester + NADP+ (R10122, EC 1.3.1.10). Catalysed by enoyl-[acyl-carrier protein] reductase I: fabI.
(10) Pimeloyl-[acyl-carrier protein] methyl ester => Pimeloyl-[acyl-carrier protein]. Reaction R09725. No gene is listed for this step.

Pantothenate biosynthesis, valine/L-aspartate => pantothenate (module M00119, partly present)
(1) L-Valine <=> 3-Methyl-2-oxobutanoic acid. L-Valine + 2-Oxoglutarate <=> 3-Methyl-2-oxobutanoic acid + L-Glutamate (R01214, EC 2.6.1.42). Catalysed by branched-chain amino acid aminotransferase: ilvE (SAI3T3_1004250).
(2) 3-Methyl-2-oxobutanoic acid => 2-Dehydropantoate. 5,10-Methylenetetrahydrofolate + 3-Methyl-2-oxobutanoic acid + H2O <=> Tetrahydrofolate + 2-Dehydropantoate (R01226, EC 2.1.2.11). Catalysed by 3-methyl-2-oxobutanoate hydroxymethyltransferase: panB (SAI3T3_1019400).
(3) 2-Dehydropantoate => (R)-Pantoate. (R)-Pantoate + NADP+ <=> 2-Dehydropantoate + NADPH + H+ (R02472, EC 1.1.1.169). Catalysed by 2-dehydropantoate 2-reductase: SAI3T3_1018160, SAI3T3_1019410.
(4) New starting compound: L-Aspartate => beta-Alanine. Reaction R00489. No gene is listed for this step.
(5) (R)-Pantoate + beta-Alanine => Pantothenate. ATP + (R)-Pantoate + beta-Alanine <=> AMP + Diphosphate + Pantothenate (R02473, EC 6.3.2.1). Catalysed by pantoate--beta-alanine ligase: panC (SAI3T3_1019390).

Molybdenum cofactor biosynthesis, GTP => molybdenum cofactor (module M00880, partly present)
(1) GTP => (8S)-3',8-Cyclo-7,8-dihydroguanosine 5'-triphosphate. GTP + S-Adenosyl-L-methionine + Reduced acceptor <=> (8S)-3',8-Cyclo-7,8-dihydroguanosine 5'-triphosphate + 5'-Deoxyadenosine + L-Methionine + Acceptor (R09394, EC 4.1.99.22). Catalysed by GTP 3',8-cyclase: moaA (SAI3T3_1016730).
(2) (8S)-3',8-Cyclo-7,8-dihydroguanosine 5'-triphosphate => Precursor Z. (8S)-3',8-Cyclo-7,8-dihydroguanosine 5'-triphosphate + H2O <=> Precursor Z + Diphosphate (R11372, EC 4.6.1.17). Catalysed by cyclic pyranopterin monophosphate synthase: moaC (SAI3T3_1016770).
(3) Precursor Z => Molybdopterin. Reaction R09395. No gene is listed for this step.
(4) Molybdopterin => Adenylated molybdopterin. ATP + Molybdopterin <=> Diphosphate + Adenylated molybdopterin (R09726, EC 2.7.7.75). Catalysed by molybdopterin adenylyltransferase: moaB (SAI3T3_1016780).
(5) Adenylated molybdopterin => Molybdoenzyme molybdenum cofactor. Adenylated molybdopterin + Molybdate <=> Molybdoenzyme molybdenum cofactor + AMP + H2O (R09735, EC 2.10.1.1). Catalysed by molybdopterin molybdotransferase: SAI3T3_1016760.

Further reactions
Adenylyl-[sulfur-carrier protein] => Thiocarboxy-[sulfur-carrier protein]. [Enzyme]-S-sulfanylcysteine + Adenylyl-[sulfur-carrier protein] + Reduced acceptor <=> AMP + Thiocarboxy-[sulfur-carrier protein] + [Enzyme]-cysteine + Acceptor (R07461, EC 2.8.1.4). Catalysed by tRNA uracil 4-sulfurtransferase: thiI (SAI3T3_1012530).
4-Amino-2-methyl-5-(phosphooxymethyl)pyrimidine => 4-Amino-5-hydroxymethyl-2-methylpyrimidine diphosphate. ATP + 4-Amino-2-methyl-5-(phosphooxymethyl)pyrimidine <=> ADP + 4-Amino-5-hydroxymethyl-2-methylpyrimidine diphosphate (R04509, EC 2.7.4.7). Catalysed by hydroxymethylpyrimidine/phosphomethylpyrimidine kinase: thiD (SAI3T3_1015430).
4-Amino-5-hydroxymethyl-2-methylpyrimidine diphosphate + 2-(2-Carboxy-4-methylthiazol-5-yl)ethyl phosphate => Thiamin monophosphate. 4-Amino-5-hydroxymethyl-2-methylpyrimidine diphosphate + 2-(2-Carboxy-4-methylthiazol-5-yl)ethyl phosphate <=> Thiamin monophosphate + Diphosphate + CO2 (R10712, EC 2.5.1.3). Catalysed by thiamine-phosphate pyrophosphorylase: thiE (SAI3T3_1015410).
2-Methoxy-6-all-trans-polyprenyl-1,4-benzoquinol => 5-Methoxy-2-methyl-3-(all-trans-polyprenyl)benzene-1,4-diol. S-Adenosyl-L-methionine + 2-Methoxy-6-all-trans-polyprenyl-1,4-benzoquinol <=> S-Adenosyl-L-homocysteine + 5-Methoxy-2-methyl-3-(all-trans-polyprenyl)benzene-1,4-diol (R09737, EC 2.1.1.201). Catalysed by demethylmenaquinone methyltransferase / 2-methoxy-6-polyprenyl-1,4-benzoquinol methylase: ubiE.
Nicotinate D-ribonucleotide => Deamino-NAD+. ATP + Nicotinate D-ribonucleotide <=> Diphosphate + Deamino-NAD+ (R03005, EC 2.7.7.18). Catalysed by nicotinate-nucleotide adenylyltransferase: nadD (SAI3T3_1011590).
Deamino-NAD+ => NAD+. ATP + Deamino-NAD+ + Ammonia <=> AMP + Diphosphate + NAD+ (R00189, EC 6.3.1.5). Catalysed by NAD+ synthase: nadE (SAI3T3_1014500).
D-Fructose 6-phosphate => D-Mannose 6-phosphate. D-Mannose 6-phosphate <=> D-Fructose 6-phosphate (R00772, EC 5.3.1.8). Catalysed by mannose-6-phosphate isomerase: pmi2 (SAI3T3_1015790), pmi (SAI3T3_1019790).
6-(Hydroxymethyl)-7,8-dihydropterin => Dihydropteroate. 6-(Hydroxymethyl)-7,8-dihydropterin + 4-Aminobenzoate <=> Dihydropteroate + H2O (R03066, EC 2.5.1.15). Catalysed by dihydropteroate synthase: SAI3T3_1003820.
6-Hydroxymethyl-7,8-dihydropterin diphosphate => Dihydropteroate. 6-Hydroxymethyl-7,8-dihydropterin diphosphate + 4-Aminobenzoate <=> Diphosphate + Dihydropteroate (R03067, EC 2.5.1.15). Catalysed by dihydropteroate synthase: SAI3T3_1003820.
Dihydropteroate => Dihydrofolate. ATP + Dihydropteroate + L-Glutamate <=> ADP + Orthophosphate + Dihydrofolate (R02237, EC 6.3.2.12, 6.3.2.17). Catalysed by dihydrofolate synthase / folylpolyglutamate synthase: folC (SAI3T3_1012050).
Dihydrofolate <=> Tetrahydrofolate. Tetrahydrofolate + NAD+ <=> Dihydrofolate + NADH + H+ (R00936, EC 1.5.1.3). Catalysed by dihydrofolate reductase: SAI3T3_1010320.
Dihydrofolate <=> Tetrahydrofolate. Tetrahydrofolate + NADP+ <=> Dihydrofolate + NADPH + H+ (R00939, EC 1.5.1.3). Catalysed by dihydrofolate reductase: SAI3T3_1010320.
D-Glucose 1-phosphate => UDP-glucose. UTP + D-Glucose 1-phosphate <=> Diphosphate + UDP-glucose (R00289, EC 2.7.7.9). Catalysed by UTP--glucose-1-phosphate uridylyltransferase: gtaB (SAI3T3_1018600).
Thiamin monophosphate => Thiamine. Thiamin monophosphate + H2O <=> Thiamine + Orthophosphate (R02135, EC 3.1.3.1). Catalysed by alkaline phosphatase: phoB (SAI3T3_1019640).
Thiamine => Thiamin diphosphate. ATP + Thiamine <=> AMP + Thiamin diphosphate (R00619, EC 2.7.6.2). Catalysed by thiamine pyrophosphokinase: SAI3T3_1008730.
Pimelate => Pimeloyl-CoA. ATP + Pimelate + CoA <=> AMP + Diphosphate + Pimeloyl-CoA (R03209, EC 6.2.1.14). Catalysed by 6-carboxyhexanoate--CoA ligase: bioW (SAI3T3_1017980).
3-Aminopropanal => beta-Alanine. 3-Aminopropanal + NAD+ + H2O <=> beta-Alanine + NADH + H+ (R00904, EC 1.2.1.3). Catalysed by aldehyde dehydrogenase (NAD+): SAI3T3_1001200, aldA (SAI3T3_1015630).
8-Amino-7-(carboxyamino)nonanoate => Dethiobiotin. 8-Amino-7-(carboxyamino)nonanoate + ATP <=> Dethiobiotin + ADP + Orthophosphate (R12934, EC 6.3.3.3). Catalysed by dethiobiotin synthetase: bioD.
[Lipoyl-carrier protein E2]-N6-octanoyl-L-lysine => Enzyme N6-(dihydrolipoyl)lysine. [Lipoyl-carrier protein E2]-N6-octanoyl-L-lysine + [Fe-S] cluster scaffold protein carrying a [4Fe-4S]2+ cluster + 2 S-Adenosyl-L-methionine + 2 Reduced [2Fe-2S] ferredoxin + 8 H+ <=> Enzyme N6-(dihydrolipoyl)lysine + [Fe-S] cluster scaffold protein + 2 Hydrogen sulfide + 4 Fe2+ + 2 L-Methionine + 2 5'-Deoxyadenosine + 2 Oxidized [2Fe-2S] ferredoxin (R12423, EC 2.8.1.8). Catalysed by lipoyl synthase: lipA.
D-Ribose 5-phosphate + D-Glyceraldehyde 3-phosphate + L-Glutamine => Pyridoxal phosphate. D-Ribose 5-phosphate + D-Glyceraldehyde 3-phosphate + L-Glutamine <=> Pyridoxal phosphate + L-Glutamate + 3 H2O + Orthophosphate (R10089, EC 4.3.3.6). Catalysed by pyridoxal 5'-phosphate synthase pdxS subunit: pdxS (SAI3T3_1003960); pyridoxal 5'-phosphate synthase pdxT subunit: pdxT (SAI3T3_1003970).
7,8-Dihydroneopterin 3'-triphosphate => 7,8-Dihydroneopterin. 7,8-Dihydroneopterin 3'-triphosphate + 3 H2O <=> 7,8-Dihydroneopterin + 3 Orthophosphate (R04620, EC 3.1.3.1). Catalysed by alkaline phosphatase: phoB.
Chorismate => 4-Amino-4-deoxychorismate. Chorismate + L-Glutamine <=> 4-Amino-4-deoxychorismate + L-Glutamate (R01716, EC 2.6.1.85). Catalysed by para-aminobenzoate synthetase component II: SAI3T3_1005520; para-aminobenzoate synthetase component I: SAI3T3_1005530.
4-Amino-4-deoxychorismate => 4-Aminobenzoate. 4-Amino-4-deoxychorismate <=> 4-Aminobenzoate + Pyruvate (R05553, EC 4.1.3.38). Catalysed by 4-amino-4-deoxychorismate lyase: pabC (SAI3T3_1005540).
Heme => Heme O. Heme + H2O + trans,trans-Farnesyl diphosphate <=> Heme O + Diphosphate (R07411, EC 2.5.1.141). Catalysed by heme o synthase: ctaB (SAI3T3_1007950).
Heme O => Heme A. Heme O + H2O + 2 Acceptor <=> Heme A + 2 Reduced acceptor (R07412, EC 1.17.99.9). Catalysed by heme a synthase: ctaA (SAI3T3_1007940).
GTP => 7,8-Dihydroneopterin 3'-triphosphate. GTP + H2O <=> 7,8-Dihydroneopterin 3'-triphosphate + Formate (R00424, EC 3.5.4.16). Catalysed by GTP cyclohydrolase IB: folE2 (SAI3T3_1004380).
4-Methyl-5-(2-phosphooxyethyl)thiazole + 4-Amino-5-hydroxymethyl-2-methylpyrimidine diphosphate => Thiamin monophosphate. 4-Amino-5-hydroxymethyl-2-methylpyrimidine diphosphate + 4-Methyl-5-(2-phosphooxyethyl)thiazole <=> Diphosphate + Thiamin monophosphate (R03223, EC 2.5.1.3). Catalysed by thiamine-phosphate pyrophosphorylase: thiE.
NAD+ => NADP+. ATP + NAD+ <=> ADP + NADP+ (R00104, EC 2.7.1.23). Catalysed by NAD+ kinase: ppnK (SAI3T3_1007090).
Dihydrofolate <=> Folate. Dihydrofolate + NAD+ <=> Folate + NADH + H+ (R02235, EC 1.5.1.3). Catalysed by dihydrofolate reductase: SAI3T3_1010320.
Folate => Tetrahydrofolate. Tetrahydrofolate + 2 NAD+ <=> Folate + 2 NADH + 2 H+ (R00937, EC 1.5.1.3). Catalysed by dihydrofolate reductase: SAI3T3_1010320.
Tetrahydrofolate <=> THF-L-glutamate. ATP + Tetrahydrofolate + L-Glutamate <=> ADP + Orthophosphate + THF-L-glutamate (R00942, EC 6.3.2.17). Catalysed by dihydrofolate synthase / folylpolyglutamate synthase: folC.
Folate => Tetrahydrofolate. Tetrahydrofolate + 2 NADP+ <=> Folate + 2 NADPH + 2 H+ (R00940, EC 1.5.1.3). Catalysed by dihydrofolate reductase: SAI3T3_1010320.
Dihydrofolate <=> Folate. Dihydrofolate + NADP+ <=> Folate + NADPH + H+ (R02236, EC 1.5.1.3). Catalysed by dihydrofolate reductase: SAI3T3_1010320.
Thiamine => 5-(2-Hydroxyethyl)-4-methylthiazole + 4-Amino-5-hydroxymethyl-2-methylpyrimidine. Thiamine + H2O <=> 4-Amino-5-hydroxymethyl-2-methylpyrimidine + 5-(2-Hydroxyethyl)-4-methylthiazole + H+ (R02133, EC 3.5.99.2). Catalysed by thiaminase (transcriptional activator TenA): tenA (SAI3T3_1015440).
4-Amino-5-hydroxymethyl-2-methylpyrimidine => 4-Amino-2-methyl-5-(phosphooxymethyl)pyrimidine. ATP + 4-Amino-5-hydroxymethyl-2-methylpyrimidine <=> ADP + 4-Amino-2-methyl-5-(phosphooxymethyl)pyrimidine (R03471, EC 2.7.1.49). Catalysed by hydroxymethylpyrimidine/phosphomethylpyrimidine kinase: thiD.
5-(2-Hydroxyethyl)-4-methylthiazole => 4-Methyl-5-(2-phosphooxyethyl)thiazole. ATP + 5-(2-Hydroxyethyl)-4-methylthiazole <=> ADP + 4-Methyl-5-(2-phosphooxyethyl)thiazole (R04448, EC 2.7.1.50). Catalysed by hydroxyethylthiazole kinase: thiM (SAI3T3_1015420).
Enzyme N6-(dihydrolipoyl)lysine <=> Enzyme N6-(lipoyl)lysine. Enzyme N6-(dihydrolipoyl)lysine + NAD+ <=> Enzyme N6-(lipoyl)lysine + NADH + H+ (R07618, EC 1.8.1.4). Catalysed by dihydrolipoyl dehydrogenase: pdhD (SAI3T3_1007800), SAI3T3_1011040.
Pyridoxal <=> Pyridoxal phosphate. ATP + Pyridoxal <=> ADP + Pyridoxal phosphate (R00174, EC 2.7.1.35). Catalysed by pyridoxine kinase: SAI3T3_1004470.
L-Methionine => S-Adenosyl-L-methionine. Orthophosphate + Diphosphate + S-Adenosyl-L-methionine <=> ATP + L-Methionine + H2O (R00177, EC 2.5.1.6). Catalysed by S-adenosylmethionine synthetase: metK (SAI3T3_1013110).
Nicotinate => Nicotinate D-ribonucleotide. Nicotinate D-ribonucleotide + Diphosphate + ADP + Orthophosphate <=> Nicotinate + 5-Phospho-alpha-D-ribose 1-diphosphate + ATP + H2O + H+ (R01724, EC 6.3.4.21). Catalysed by nicotinate phosphoribosyltransferase: SAI3T3_1014510.
Pyridoxine <=> Pyridoxine phosphate. ATP + Pyridoxine <=> ADP + Pyridoxine phosphate (R01909, EC 2.7.1.35). Catalysed by pyridoxine kinase: SAI3T3_1004470.
L-Cysteine => [Enzyme]-S-sulfanylcysteine. [Enzyme]-cysteine + L-Cysteine <=> [Enzyme]-S-sulfanylcysteine + L-Alanine (R07460, EC 2.8.1.7). Catalysed by cysteine desulfurase: SAI3T3_1011790, SAI3T3_1012540.
Octanoic acid => [Lipoyl-carrier protein E2]-N6-octanoyl-L-lysine. ATP + Octanoic acid + Lipoyl-carrier protein E2 <=> [Lipoyl-carrier protein E2]-N6-octanoyl-L-lysine + AMP + Diphosphate (R12429, EC 6.3.1.20). Catalysed by lipoate---protein ligase: SAI3T3_1002520, SAI3T3_1007300.
7,8-Dihydrobiopterin => Tetrahydrobiopterin. Tetrahydrobiopterin + NADP+ <=> 7,8-Dihydrobiopterin + NADPH + H+ (R11765, EC 1.5.1.3). Catalysed by dihydrofolate reductase: SAI3T3_1010320.
THF-polyglutamate <=> THF-polyglutamate. ATP + THF-polyglutamate(n) + L-Glutamate <=> ADP + Orthophosphate + THF-polyglutamate(n+1) (R04241, EC 6.3.2.17). Catalysed by dihydrofolate synthase / folylpolyglutamate synthase: folC.

Modules complete in this genome
Adenine ribonucleotide biosynthesis, IMP => ADP,ATP (M00049)
Pyrimidine ribonucleotide biosynthesis, UMP => UDP/UTP,CDP/CTP (M00052)
C1-unit interconversion, prokaryotes (M00140)
Coenzyme A biosynthesis, pantothenate => CoA (M00120)
Biotin biosynthesis, pimeloyl-ACP/CoA => biotin (M00123)
Biotin biosynthesis, BioW pathway, pimelate => pimeloyl-CoA => biotin (M00577)
Lipoic acid biosynthesis, animals and bacteria, octanoyl-ACP => dihydrolipoyl-H => dihydrolipoyl-E2 (M00883)
Heme biosynthesis, bacteria, glutamyl-tRNA => coproporphyrin III => heme (M00926)
Pyridoxal phosphate biosynthesis, R5P + glyceraldehyde-3P + glutamine => pyridoxal-P (M00916)
